1262886.0 (lanl/friendlyNets): Pyrimidine metabolism
Organism: Eubacterium sp. CAG:251
45 reactions and 30 genes.
The model file names no subsystems; reactions are grouped by the subsystem or pathway that their identifiers have in BiGG, VMH, KEGG or MetaCyc, so a group may be only a fragment of its pathway.

1. ATP:CMP phosphotransferase, EC 2.7.4.14, 2.7.4.25
   ATP + CMP + H+ ⇌ ADP + CDP  (cytosol)
   Genes: CDC33446.1 or CDC33721.1 or CDC32526.1

2. 2'-Deoxycytidine diphosphate:oxidized-thioredoxin 2'-oxidoreductase, EC 1.17.4.1
   CDP + trdrd → H2O + dCDP + trdox  (cytosol)

3. ATP:dCMP phosphotransferase, EC 2.7.4.14, 2.7.4.25
   dCMP + ATP + H+ ⇌ dCDP + ADP  (cytosol)
   Genes: CDC33446.1 or CDC33721.1 or CDC32526.1

4. dCTP:cytidine 5'-phosphotransferase, EC 2.7.1.48
   dCTP + Cytidine ⇌ CMP + H+ + dCDP  (cytosol)
   Genes: CDC32898.1

5. dCTP:uridine 5'-phosphotransferase, EC 2.7.1.48
   Uridine + dCTP ⇌ H+ + UMP + dCDP  (cytosol)
   Genes: CDC32898.1

6. dATP:uridine 5'-phosphotransferase, EC 2.7.1.48
   dATP + Uridine ⇌ dADP + H+ + UMP  (cytosol)
   Genes: CDC32898.1

7. dGTP:uridine 5'-phosphotransferase, EC 2.7.1.48
   dGTP + Uridine ⇌ H+ + UMP + dGDP  (cytosol)
   Genes: CDC32898.1

8. ATP:UMP phosphotransferase, EC 2.7.4.14, 2.7.4.22, 2.7.4.4
   ATP + H+ + UMP ⇌ ADP + UDP  (cytosol)
   Genes: CDC33064.1

9. dUTP:uridine 5'-phosphotransferase, EC 2.7.1.48
   Uridine + dUTP ⇌ H+ + UMP + dUDP  (cytosol)
   Genes: CDC32898.1

10. dUTP:cytidine 5'-phosphotransferase, EC 2.7.1.48
   dUTP + Cytidine ⇌ dUDP + CMP + H+  (cytosol)
   Genes: CDC32898.1

11. ATP:dUMP phosphotransferase, EC 2.7.4.4, 2.7.4.9
   ATP + H+ + dUMP ⇌ ADP + dUDP  (cytosol)
   Genes: CDC32502.1

12. dGTP:cytidine 5'-phosphotransferase, EC 2.7.1.48
   dGTP + Cytidine ⇌ CMP + H+ + dGDP  (cytosol)
   Genes: CDC32898.1

13. dATP:cytidine 5'-phosphotransferase, EC 2.7.1.48
   dATP + Cytidine ⇌ CMP + H+ + dADP  (cytosol)
   Genes: CDC32898.1

14. NADPH:oxidized-thioredoxin oxidoreductase, EC 1.6.4.5, 1.8.1.9
   NADPH + H+ + trdox ⇌ NADP + trdrd  (cytosol)
   Genes: CDC33284.1

15. 2'-Deoxyuridine 5'-triphosphate:oxydized-thioredoxin 2'-oxidoreductase, EC 1.17.4.2
   trdrd + CTP → trdox + H2O + dCTP  (cytosol)
   Genes: CDC32672.1

16. 2'-Deoxyuridine 5'-triphosphate:oxydized-thioredoxin 2'-oxidoreductase, EC 1.17.4.2
   UTP + trdrd → H2O + dUTP + trdox  (cytosol)
   Genes: CDC32672.1

17. dUTP nucleotidohydrolase, EC 3.6.1.19, 3.6.1.23
   H2O + dUTP → PPi + 2 H+ + dUMP  (cytosol)
   Genes: CDC32467.1

18. 5,10-Methylenetetrahydrofolate:dUMP C-methyltransferase, EC 2.1.1.45
   5-10-Methylenetetrahydrofolate + dUMP → dTMP + Dihydrofolate  (cytosol)
   Genes: CDC32841.1

19. ATP:dTMP phosphotransferase, EC 2.7.4.12, 2.7.4.13, 2.7.4.9
   dTMP + ATP + H+ ⇌ ADP + dTDP  (cytosol)
   Genes: CDC32502.1

20. ATP:dTDP phosphotransferase, EC 2.7.4.6
   ATP + dTDP → ADP + TTP  (cytosol)

21. dTTP:uridine 5'-phosphotransferase, EC 2.7.1.48
   Uridine + TTP → H+ + UMP + dTDP  (cytosol)
   Genes: CDC32898.1

22. dTTP:cytidine 5'-phosphotransferase, EC 2.7.1.48
   TTP + Cytidine → CMP + H+ + dTDP  (cytosol)
   Genes: CDC32898.1

23. ATP:CDP phosphotransferase, EC 2.7.4.6
   ATP + CDP → ADP + CTP  (cytosol)

24. CTP diphosphohydrolase (diphosphate-forming), EC 3.6.1.-, 3.6.1.65, 3.6.1.8
   H2O + CTP → PPi + CMP + 2 H+  (cytosol)
   Genes: CDC33085.1

25. dCMP aminohydrolase, EC 3.5.4.12
   H2O + H+ + dCMP → dUMP + NH3  (cytosol)
   Genes: CDC32095.1

26. (S)-Dihydroorotate amidohydrolase, EC 3.5.2.3
   S-Dihydroorotate + H2O ⇌ N-Carbamoyl-L-aspartate + H+  (cytosol)
   Genes: CDC33426.1

27. thymidine:phosphate deoxy-alpha-D-ribosyltransferase, EC 2.4.2.2, 2.4.2.4
   Thymidine + Phosphate ⇌ Thymine + deoxyribose-1-phosphate  (cytosol)
   Genes: CDC32900.1

28. deoxyuridine:orthophosphate 2-deoxy-D-ribosyltransferase, EC 2.4.2.1, 2.4.2.23, 2.4.2.3
   Phosphate + Deoxyuridine ⇌ Uracil + deoxyribose-1-phosphate  (cytosol)
   Genes: CDC33622.1 or CDC32900.1

29. uracil hydro-lyase (adding D-ribose 5-phosphate;pseudouridine-5'-phosphate-forming), EC 3.2.-.-, 4.2.1.70
   Uracil + ribose-5-phosphate → Pseudouridine 5'-phosphate + H2O  (cytosol)
   Genes: CDC32586.1 or CDC33455.1

30. UMP:diphosphate phospho-alpha-D-ribosyltransferase, EC 2.4.2.9
   Uracil + PRPP → PPi + H+ + UMP  (cytosol)
   Genes: CDC33676.1

31. Uridine:phosphate alpha-D-ribosyltransferase, EC 2.4.2.2, 2.4.2.3
   Phosphate + Uridine ⇌ Uracil + Ribose 1-phosphate  (cytosol)
   Genes: CDC32900.1

32. Cytidine:orthophosphate alpha-D-ribosyltransferase, EC 2.4.2.2
   Phosphate + Cytidine ⇌ Cytosine + Ribose 1-phosphate  (cytosol)
   Genes: CDC32900.1

33. hydrogen-carbonate:L-glutamine amido-ligase (ADP-forming, carbamate-phosphorylating), EC 6.3.5.5
   H2O + 2 ATP + L-Glutamine + H2CO3 → 2 ADP + Phosphate + L-Glutamate + 2 H+ + Carbamoylphosphate  (cytosol)
   Genes: (CDC33428.1 or CDC33451.1) and (CDC33427.1 or CDC33452.1)

34. Carbamoyl-phosphate:L-aspartate carbamoyltransferase, EC 2.1.3.2
   L-Aspartate + Carbamoylphosphate → Phosphate + H+ + N-Carbamoyl-L-aspartate  (cytosol)
   Genes: CDC33433.1

35. (S)-dihydroorotate:NAD+ oxidoreductase, EC 1.3.1.14, 1.3.3.2
   NAD + S-Dihydroorotate ⇌ NADH + H+ + Orotate  (cytosol)
   Genes: CDC33429.1 or CDC33430.1

36. Orotidine-5'-phosphate:diphosphate phospho-alpha-D-ribosyl-transferase, EC 2.4.2.10
   Orotate + PRPP → PPi + H+ + Orotidylic acid  (cytosol)
   Genes: CDC33432.1

37. orotidine-5'-phosphate carboxy-lyase (UMP-forming), EC 4.1.1.23
   Orotidylic acid + H+ → UMP + CO2  (cytosol)
   Genes: CDC33431.1

38. Deoxycytidine aminohydrolase, EC 3.5.4.14, 3.5.4.5
   Deoxycytidine + H2O + H+ → Deoxyuridine + NH3  (cytosol)
   Genes: CDC32260.1 or CDC32901.1

39. ATP:deoxyuridine 5'-phosphotransferase, EC 2.7.1.21
   ATP + Deoxyuridine → ADP + H+ + dUMP  (cytosol)

40. Cytidine aminohydrolase, EC 3.5.4.5
   H2O + H+ + Cytidine → NH3 + Uridine  (cytosol)
   Genes: CDC32260.1 or CDC32901.1

41. UTP:uridine 5'-phosphotransferase, EC 2.7.1.48
   UTP + Uridine → UDP + H+ + UMP  (cytosol)
   Genes: CDC32898.1

42. ATP:UDP phosphotransferase, EC 2.7.4.6
   ATP + UDP → ADP + UTP  (cytosol)

43. Uridine triphosphate pyrophosphohydrolase, EC 3.6.1.19, 3.6.1.8
   H2O + UTP → PPi + 2 H+ + UMP  (cytosol)
   Genes: CDC33085.1

44. UTP:L-glutamine amido-ligase (ADP-forming), EC 6.3.4.2
   H2O + ATP + L-Glutamine + UTP → ADP + Phosphate + L-Glutamate + CTP + 2 H+  (cytosol)
   Genes: CDC33173.1

45. UTP:ammonia ligase(ADP-forming), EC 6.3.4.2
   ATP + NH3 + UTP → ADP + Phosphate + CTP + 2 H+  (cytosol)
   Genes: CDC33173.1